A KEGG organism pathway
Organism: Vibrio cholerae O1 2012EL-2176 (Prokaryotes > Bacteria > other Gammaproteobacteria > Vibrio)
The steps and any description are KEGG's general ones. This genome's genes are matched to them by orthology.

## Reactions
Malonyl-CoA + Acyl-carrier protein => Malonyl-[acyl-carrier protein]. Malonyl-CoA + Acyl-carrier protein <=> CoA + Malonyl-[acyl-carrier protein] (R01626, EC 2.3.1.39). Catalysed by [acyl-carrier-protein] S-malonyltransferase: EN18_13210.
Apo-[acyl-carrier protein] => Acyl-carrier protein. CoA + Apo-[acyl-carrier protein] <=> Adenosine 3',5'-bisphosphate + Acyl-carrier protein (R01625, EC 2.7.8.7). Catalysed by holo-[acyl-carrier protein] synthase: EN18_15325; enterobactin synthetase component D / holo-[acyl-carrier protein] synthase: EN18_07290.

## Other genes on the map
EN18_13200: acyl carrier protein [K02078]
EN18_18135: acyl carrier protein [K02078]

Name of this pathway: Mycolic acid biosynthesis - Vibrio cholerae O1 2012EL-2176
KEGG pathway vcq00074
Class: Metabolism > Lipid metabolism

Mycolic acids are alpha-alkyl, beta-hydroxy long-chain fatty acids, which are essential components of the cell walls of mycobacteria and related bacteria such as Nocardia and Rhodococcus. The structures of mycolic acids are composed of a meromycolic chain and an alpha-branch. Functional groups and carbon chain lengths vary depending on the genus, species and strain levels of bacteria. Corynebacteria also synthesize mycolic acids, called corynomycolic acids, which are shorter and less modified than mycobacterial mycolic acids. In mycobacteria, the biosynthetic pathway starts with de novo synthesis and elongation of fatty acids by FAS I and FAS II, respectively. FAS II products undergo further elongation, desaturation and modification to produce meromycolic acids, while carboxylation of very-long-chain acyl-CoA further elongated by FAS I yields carboxyacyl-CoA (alpha-branch). Mycolic beta-ketoester formed by condensation of the activated meromycolic chain and the carboxylated acyl chain, upon reduction, leads to the mature mycolate, TMM (trehalose monomycolate). Mycolyltransferase (Ag85) then catalyzes the transfer of a mycolate from TMM to the cell wall arabinogalactan and to other TMMs to form mAGP and TDM (trehalose dimycolate), respectively.
